One subsystem of Path2Models BMID000000141662, a genome-scale metabolic model of Lactococcus lactis subsp. lactis (strain KF147): 3 reactions and 3 genes.
The model assigns no subsystems; reactions are grouped by the KEGG pathway of their KEGG reaction, so a group may be only a fragment of its pathway. Arrows are two-way because the pipeline did not curate directions.

reaction | equation | compartment | EC | gene rule | PMID
Benzoyl phosphate phosphohydrolase | H2O + Benzoyl phosphate <=> 2 H(+) + benzoate + phosphate | intracellular | 3.6.1.7 | LLKF_0584 | -
Acylamide aminohydrolase | H2O + benzamide <=> NH4(+) + benzoate | intracellular | 3.5.1.13, 3.5.1.4, 3.5.5.1 | LLKF_0159 | -
R07833 | CoA + 3-hydroxy-5- oxohexanoyl-CoA <=> acetyl-CoA(4-) + (S)-3-hydroxybutanoyl-CoA(4-) | intracellular | 2.3.1.- | LLKF_1353 | -

Genes: LLKF_0584, LLKF_0159, LLKF_1353

Subsystem: Aminobenzoate degradation